One subsystem of Path2Models BMID000000141604, a genome-scale metabolic model of Salinispora tropica (strain ATCC BAA-916 / DSM 44818 / CNB-440): 17 reactions and 28 genes.
The model assigns no subsystems; reactions are grouped by the KEGG pathway of their KEGG reaction, so a group may be only a fragment of its pathway. Arrows are two-way because the pipeline did not curate directions.

1. ATP:L-aspartate 4-phosphotransferase, EC 2.7.2.4
   ATP + L-aspartate(1-) <=> 4-phosphonato-L-aspartic acid(2-) + ADP  (intracellular)
   Genes: STROP_RS01155 or MetaCyc_GI49_235_MONOMER

2. L-Aspartate-4-semialdehyde:NADP+ oxidoreductase (phosphorylating), EC 1.2.1.11
   H(+) + 4-phosphonato-L-aspartic acid(2-) + NADPH <=> L-aspartate 4-semialdehyde + NADP(+) + phosphate  (intracellular)
   Genes: STROP_RS01160 or STROP_RS17935 or MetaCyc_GI49_236_MONOMER or MetaCyc_GI49_3613_MONOMER

3. L-Homoserine:NAD+ oxidoreductase, EC 1.1.1.3
   H(+) + NADH(2-) + L-aspartate 4-semialdehyde <=> L-homoserine zwitterion + NAD(+)  (intracellular)
   Genes: STROP_RS18355

4. L-homoserine:NADP+ oxidoreductase, EC 1.1.1.3
   H(+) + L-aspartate 4-semialdehyde + NADPH <=> L-homoserine zwitterion + NADP(+)  (intracellular)
   Genes: STROP_RS18355 or MetaCyc_GI49_3697_MONOMER

5. 2,3,4,5-Tetrahydrodipicolinate:NADP+ oxidoreductase, EC 1.3.1.26
   H(+) + NADPH + (S)-2,3-dihydrodipicolinate <=> (S)-2,3,4,5-tetrahydrodipicolinate(2-) + NADP(+)  (intracellular)
   Genes: dapB

6. N6-(L-1,3-Dicarboxypropyl)-L-lysine:NADP+ oxidoreductase, EC 1.5.1.10, 1.5.1.9
   H2O + L-saccharopine + NADP(+) <=> H(+) + allysine zwitterion + NADPH + L-glutamate  (intracellular)
   Genes: STROP_RS17030

7. N-Succinyl-L-2,6-diaminoheptanedioate:2-oxoglutarate amino-transferase, EC 2.6.1.17
   L-2-succinylamino-6-oxoheptanedioate(3-) + L-glutamate <=> N-(3-carboxylatopropionyl)-LL-2,6-diaminopimelate(2-) + 2-oxoglutarate  (intracellular)
   Genes: STROP_RS19420 or MetaCyc_GI49_3807_MONOMER

8. N-Succinyl-LL-2,6-diaminoheptanedioate amidohydrolase, EC 3.5.1.18
   succinate(2-) + (2S,6S)-2,6-diaminopimelic acid dizwitterion <=> N-(3-carboxylatopropionyl)-LL-2,6-diaminopimelate(2-) + H2O  (intracellular)
   Genes: dapE or MetaCyc_GI49_3801_MONOMER

9. 2,3,4,5-Tetrahydrodipicolinate:NAD+ oxidoreductase, EC 1.3.1.26
   H(+) + NADH(2-) + (S)-2,3-dihydrodipicolinate <=> (S)-2,3,4,5-tetrahydrodipicolinate(2-) + NAD(+)  (intracellular)
   Genes: dapB

10. Succinyl-CoA:2,3,4,5-tetrahydropyridine-2,6-dicarboxylate N-succinyltransferase, EC 2.3.1.117
   H2O + (S)-2,3,4,5-tetrahydrodipicolinate(2-) + succinyl-CoA(5-) <=> CoA + L-2-succinylamino-6-oxoheptanedioate(3-)  (intracellular)
   Genes: dapD

11. R04336, EC 3.5.99.-
   H(+) + H2O + (S)-2,3,4,5-tetrahydrodipicolinate(2-) <=> (S)-2-amino-6-oxopimelate  (intracellular)

12. L-aspartate-4-semialdehyde hydro-lyase [adding pyruvate and cyclizing; (2S,4S)-4-hydroxy-2,3,4,5-tetrahydrodipicolinate-forming], EC 4.3.3.-, 4.3.3.7
   pyruvate + L-aspartate 4-semialdehyde <=> H(+) + H2O + (4S)-4-hydroxy-2,3,4,5-tetrahydro-(2S)-dipicolinate  (intracellular)
   Genes: dapA or MetaCyc_GI49_1413_MONOMER

13. UDP-N-acetylmuramoyl-L-alanyl-D-glutamyl-meso-2,6-diaminoheptanedioate:D-alanyl-D-alanine ligase(ADP-forming), EC 6.3.2.10, 6.3.2.15
   H(+) + UDP-N-acetylmuramoyl-L-alanyl-D-glutamyl-6-carboxy-L-lysyl-D-alanyl-D-alanine + ADP + phosphate <=> UDP-N-acetylmuramoyl-L-alanyl-D-gamma-glutamyl-meso-2,6-diaminoheptanedioate(4-) + ATP + D-alanyl-D-alanine  (intracellular)
   Genes: STROP_RS16105 or MetaCyc_GI49_3252_MONOMER

14. UDP-N-acetylmuramoyl-L-alanyl-D-glutamate:(L)-meso-2,6-diaminoheptanedioate gamma-ligase (ADP-forming), EC 6.3.2.13
   H(+) + UDP-N-acetylmuramoyl-L-alanyl-D-gamma-glutamyl-meso-2,6-diaminoheptanedioate(4-) + ADP + phosphate <=> ATP + meso-2,6-diaminopimelic acid dizwitterion + UDP-N-acetylmuramoyl-L-alanyl-D-glutamate(4-)  (intracellular)
   Genes: STROP_RS16110 or MetaCyc_GI49_3253_MONOMER

15. LL-2,6-Diaminoheptanedioate 2-epimerase, EC 5.1.1.7
   (2S,6S)-2,6-diaminopimelic acid dizwitterion <=> meso-2,6-diaminopimelic acid dizwitterion  (intracellular)
   Genes: dapF or MetaCyc_GI49_1470_MONOMER

16. meso-2,6-diaminoheptanedioate carboxy-lyase (L-lysine-forming), EC 4.1.1.20
   H(+) + meso-2,6-diaminopimelic acid dizwitterion <=> CO(2) + L-lysinium(1+)  (intracellular)
   Genes: STROP_RS03445 or lysA or MetaCyc_GI49_693_MONOMER or MetaCyc_GI49_3698_MONOMER

17. 2-Hydroxybutane-1,2,4-tricarboxylate hydro-lyase, EC 4.2.1.114, 4.2.1.36, 4.2.1.79
   H2O + but-1-ene-1,2,4-tricarboxylate <=> (2R)-homocitrate  (intracellular)
   Genes: STROP_RS15330

Subsystem: Lysine biosynthesis